Benzoate degradation in Sphingobium chlorophenolicum L-1
Subsystem of Path2Models BMID000000140736, a genome-scale metabolic model of Sphingobium chlorophenolicum L-1. It holds 28 reactions and 120 genes.
The model assigns no subsystems; reactions are grouped by the KEGG pathway of their KEGG reaction, so a group may be only a fragment of its pathway. Arrows are two-way because the pipeline did not curate directions.

reaction | equation | compartment | EC | gene rule | PMID
MNXR341_i: Acetyl-CoA:acetyl-CoA C-acetyltransferase | CoA + acetoacetyl-CoA(4-) <-> 2 acetyl-CoA(4-) | intracellular | 2.3.1.16, 2.3.1.9 | Sphch_0094 or Sphch_0180 or Sphch_0612 or Sphch_0756 or Sphch_0995 or Sphch_1080 or Sphch_3054 or Sphch_3248 or Sphch_3386 or Sphch_3497 or Sphch_3506 or Sphch_3670 or Sphch_3830 or Sphch_3834 or Sphch_3883 or Sphch_3885 or Sphch_3931 or Sphch_3982 or Sphch_3997 | -
MNXR209_i: Succinyl-CoA:acetyl-CoA C-acyltransferase | CoA + 3-oxoadipyl-CoA(5-) <-> acetyl-CoA(4-) + succinyl-CoA(5-) | intracellular | 2.3.1.-, 2.3.1.16, 2.3.1.174 | Sphch_3489 | -
MNXR353_i: acetaldehyde:NAD+ oxidoreductase (CoA-acetylating) | H(+) + NADH(2-) + acetyl-CoA(4-) <-> CoA + acetaldehyde + NAD(+) | intracellular | 1.2.1.10 | Sphch_3494 or MetaCyc_GJJA_4265_MONOMER or MetaCyc_GJJA_3444_MONOMER or MetaCyc_GJJA_3864_MONOMER or MetaCyc_GJJA_3909_MONOMER or MetaCyc_GJJA_4001_MONOMER or MetaCyc_GJJA_459_MONOMER or MetaCyc_GJJA_464_MONOMER or MetaCyc_GJJA_1055_MONOMER or MetaCyc_GJJA_3556_MONOMER | -
MNXR2997_i: 4-hydroxy-2-oxopentanoate pyruvate-lyase (acetaldehyde-forming) | pyruvate + acetaldehyde <-> 4-hydroxy-2-oxopentanoate | intracellular | 4.1.3.39 | Sphch_3493 or MetaCyc_GJJA_3555_MONOMER | -
MNXR3976_i: R02601 | H2O + 2-Hydroxy-2,4-pentadienoate <-> 4-hydroxy-2-oxopentanoate | intracellular | 4.2.1.-, 4.2.1.80 | Sphch_0679 or Sphch_3082 or MetaCyc_GJJA_690_MONOMER | -
MNXR14769_i: 4-hydroxybenzoate,NADH:oxygen oxidoreductase (3-hydroxylating) | H2O + 3,4-dihydroxybenzoate + NAD(+) <-> H(+) + NADH(2-) + 4-hydroxybenzoate + dioxygen | intracellular | 1.14.13.33 | Sphch_3922 | -
MNXR230_i: 4-hydroxybenzoate,NADPH:oxygen oxidoreductase (3-hydroxylating) | H2O + 3,4-dihydroxybenzoate + NADP(+) <-> H(+) + 4-hydroxybenzoate + dioxygen + NADPH | intracellular | 1.14.13.2, 1.14.13.33 | Sphch_3922 or MetaCyc_GJJA_3984_MONOMER | -
MNXR232_i: 4-Hydroxybenzoyl-CoA hydrolase | H2O + 4-hydroxybenzoyl-CoA(4-) <-> H(+) + CoA + 4-hydroxybenzoate | intracellular | 3.1.2.23 | MetaCyc_GJJA_2086_MONOMER | -
MNXR56771_i: Protocatechuate:oxygen 4,5-oxidoreductase (decyclizing) | H(+) + 4-Carboxy-2-hydroxymuconate semialdehyde <-> 3,4-dihydroxybenzoate + dioxygen | intracellular | 1.13.11.8 | Sphch_3898 or Sphch_3899 or MetaCyc_GJJA_3960_MONOMER or MetaCyc_GJJA_3961_MONOMER | -
MNXR4119_i: Protocatechuate:oxygen 3,4-oxidoreductase (decyclizing) | 2 H(+) + 3-carboxy-cis,cis-muconate(3-) <-> 3,4-dihydroxybenzoate + dioxygen | intracellular | 1.13.11.3 | - | -
MNXR1048_i: Catechol:oxygen 1,2-oxidoreductase(decyclizing) | 2 H(+) + cis,cis-muconate <-> catechol + dioxygen | intracellular | 1.13.11.1 | Sphch_2527 | -
MNXR7543_i: Benzene-1,2,4-triol:oxygen 1,2-oxidoreductase (decyclizing) | 2 H(+) + maleylacetate <-> dioxygen + benzene-1,2,4-triol | intracellular | 1.13.11.37 | MetaCyc_GJJA_4112_MONOMER or MetaCyc_GJJA_2577_MONOMER | -
MNXR184_i: Succinyl-CoA:3-oxoadipate CoA-transferase | 3-oxoadipate + succinyl-CoA(5-) <-> 3-oxoadipyl-CoA(5-) + succinate(2-) | intracellular | 2.8.3.6 | Sphch_3490 or Sphch_3491 | -
MNXR3939_i: 4-carboxy-4-hydroxy-2-oxoadipate oxaloacetate-lyase (pyruvate-forming) | pyruvate + oxaloacetate <-> 2-hydroxy-4-oxobutane-1,2,4-tricarboxylate | intracellular | 4.1.3.17, 4.1.3.- | Sphch_3893 or MetaCyc_GJJA_3955_MONOMER | -
MNXR15665_i: R04399 | (1E)-4-oxobut-1-ene-1,2,4-tricarboxylate + H2O <-> 2-hydroxy-4-oxobutane-1,2,4-tricarboxylate | intracellular | 4.2.1.-, 4.2.1.83 | Sphch_3896 or MetaCyc_GJJA_3958_MONOMER | -
MNXR7097_i: 4-hydroxy-4-methyl-2-oxoglutarate pyruvate-lyase (pyruvate-forming) | 2 pyruvate <-> 4-hydroxy-4-methyl-2-oxoglutarate(2-) | intracellular | 4.1.3.17 | Sphch_3893 or MetaCyc_GJJA_3955_MONOMER | -
MNXR5688_i: (S)-3-Hydroxybutanoyl-CoA:NADP+ oxidoreductase | H(+) + acetoacetyl-CoA(4-) + NADPH <-> (S)-3-hydroxybutanoyl-CoA(4-) + NADP(+) | intracellular | 1.1.1.157, 1.1.1.35 | Sphch_2045 or Sphch_0101 or Sphch_0181 or Sphch_0602 or Sphch_1081 or Sphch_3390 or Sphch_3642 | -
MNXR1863_i: (S)-3-Hydroxybutanoyl-CoA hydro-lyase | H2O + crotonoyl-CoA(4-) <-> (S)-3-hydroxybutanoyl-CoA(4-) | intracellular | 4.2.1.-, 4.2.1.116, 4.2.1.17, 4.2.1.55 | Sphch_0181 or Sphch_0999 or Sphch_1073 or Sphch_1075 or Sphch_1081 or Sphch_3060 or Sphch_3241 or Sphch_3252 or Sphch_3256 or Sphch_3613 or Sphch_3655 or Sphch_4000 or MetaCyc_GJJA_3031_MONOMER or MetaCyc_GJJA_3115_MONOMER or MetaCyc_GJJA_3124_MONOMER or MetaCyc_GJJA_3298_MONOMER or MetaCyc_GJJA_3304_MONOMER or MetaCyc_GJJA_3309_MONOMER or MetaCyc_GJJA_3313_MONOMER or MetaCyc_GJJA_3374_MONOMER or MetaCyc_GJJA_3445_MONOMER or MetaCyc_GJJA_3565_MONOMER or MetaCyc_GJJA_3642_MONOMER or MetaCyc_GJJA_3659_MONOMER or MetaCyc_GJJA_3672_MONOMER or MetaCyc_GJJA_3675_MONOMER or MetaCyc_GJJA_3703_MONOMER or MetaCyc_GJJA_3717_MONOMER or MetaCyc_GJJA_3731_MONOMER or MetaCyc_GJJA_3887_MONOMER or MetaCyc_GJJA_3965_MONOMER or MetaCyc_GJJA_3994_MONOMER or MetaCyc_GJJA_4044_MONOMER or MetaCyc_GJJA_4054_MONOMER or MetaCyc_GJJA_4063_MONOMER or MetaCyc_GJJA_4067_MONOMER or MetaCyc_GJJA_170_MONOMER or MetaCyc_GJJA_171_MONOMER or MetaCyc_GJJA_183_MONOMER or MetaCyc_GJJA_321_MONOMER or MetaCyc_GJJA_595_MONOMER or MetaCyc_GJJA_598_MONOMER or MetaCyc_GJJA_1017_MONOMER or MetaCyc_GJJA_1095_MONOMER or MetaCyc_GJJA_1188_MONOMER or MetaCyc_GJJA_2148_MONOMER or MetaCyc_GJJA_2164_MONOMER or MetaCyc_GJJA_2175_MONOMER | -
MNXR7242_i: 3-oxoadipate:NADP+ oxidoreductase | H(+) + maleylacetate + NADPH <-> NADP(+) + 3-oxoadipate | intracellular | 1.3.1.32 | MetaCyc_GJJA_3099_MONOMER or MetaCyc_GJJA_4087_MONOMER or MetaCyc_GJJA_2578_MONOMER | -
MNXR4008_i: 4-carboxymethylbut-3-en-4-olide enol-lactonohydrolase | H2O + 5-oxo-4,5-dihydro-2-furylacetate <-> H(+) + 3-oxoadipate | intracellular | 3.1.1.24 | - | -
MNXR15622_i: 4-carboxy-2-hydroxymuconate semialdehyde hemiacetal:NADP+ 2-oxidoreductase | H(+) + 2-oxo-2H-pyran-4,6-dicarboxylate + NADPH <-> 4-carboxy-2-hydroxymuconate semialdehyde hemiacetal + NADP(+) | intracellular | 1.1.1.312, 1.2.1.45 | MetaCyc_GJJA_3962_MONOMER | -
MNXR59655_i: 2-Hydroxy-2-hydropyrone-4,6-dicarboxylate lyase (decyclizing) | 4-carboxy-2-hydroxymuconate semialdehyde hemiacetal <-> 4-Carboxy-2-hydroxymuconate semialdehyde | intracellular | 5.5.1.1 | - | -
MNXR3655_i: 2-Carboxy-2,5-dihydro-5-oxofuran-2-acetate lyase (decyclizing) | H(+) + 3-carboxy-cis,cis-muconate(3-) <-> 2-(carboxylatomethyl)-5-oxo-2,5-dihydro-2-furoate(2-) | intracellular | 5.5.1.2 | - | -
MNXR228_i: 4-Carboxymuconolactone carboxy-lyase | H(+) + 2-(carboxylatomethyl)-5-oxo-2,5-dihydro-2-furoate(2-) <-> CO(2) + 5-oxo-4,5-dihydro-2-furylacetate | intracellular | 4.1.1.44 | Sphch_3560 or Sphch_3632 or Sphch_4069 or MetaCyc_GJJA_2979_MONOMER or MetaCyc_GJJA_3622_MONOMER or MetaCyc_GJJA_3694_MONOMER or MetaCyc_GJJA_4136_MONOMER | -
MNXR8533_i: Glutaconyl-1-CoA carboxy-lyase | H(+) + trans-glutaconyl-CoA <-> CO(2) + crotonoyl-CoA(4-) | intracellular | 1.3.8.6, 4.1.1.70 | MetaCyc_GJJA_3282_MONOMER | -
MNXR18977_i: R07839 | (1E)-4-oxobut-1-ene-1,2,4-tricarboxylate <-> (1E)-4-oxobut-1-ene-1,2,4-tricarboxylate | intracellular | 5.3.3.16 | Sphch_3892 | -
MNXR22516_i: 2-pyrone-4,6-dicarboxylate lactonohydrolase | H(+) + (1E)-4-oxobut-1-ene-1,2,4-tricarboxylate <-> 2-oxo-2H-pyran-4,6-dicarboxylate + H2O | intracellular | 3.1.1.57 | Sphch_3897 or MetaCyc_GJJA_3959_MONOMER | -
MNXR59574_i: R03966 | (3E)-2-oxohex-3-enedioate <-> (3E)-2-oxohex-3-enedioate | intracellular | 5.3.2.-, 5.3.2.6 | Sphch_1255 | -

Genes: Sphch_0181, Sphch_0999, Sphch_1073, Sphch_1075, Sphch_1081, Sphch_3060, Sphch_3241, Sphch_3252, Sphch_3256, Sphch_3613, Sphch_3655, Sphch_4000, MetaCyc_GJJA_3031_MONOMER, MetaCyc_GJJA_3115_MONOMER, MetaCyc_GJJA_3124_MONOMER, MetaCyc_GJJA_3298_MONOMER, MetaCyc_GJJA_3304_MONOMER, MetaCyc_GJJA_3309_MONOMER, MetaCyc_GJJA_3313_MONOMER, MetaCyc_GJJA_3374_MONOMER, MetaCyc_GJJA_3445_MONOMER, MetaCyc_GJJA_3565_MONOMER, MetaCyc_GJJA_3642_MONOMER, MetaCyc_GJJA_3659_MONOMER, MetaCyc_GJJA_3672_MONOMER, MetaCyc_GJJA_3675_MONOMER, MetaCyc_GJJA_3703_MONOMER, MetaCyc_GJJA_3717_MONOMER, MetaCyc_GJJA_3731_MONOMER, MetaCyc_GJJA_3887_MONOMER, MetaCyc_GJJA_3965_MONOMER, MetaCyc_GJJA_3994_MONOMER, MetaCyc_GJJA_4044_MONOMER, MetaCyc_GJJA_4054_MONOMER, MetaCyc_GJJA_4063_MONOMER, MetaCyc_GJJA_4067_MONOMER, MetaCyc_GJJA_170_MONOMER, MetaCyc_GJJA_171_MONOMER, MetaCyc_GJJA_183_MONOMER, MetaCyc_GJJA_321_MONOMER, MetaCyc_GJJA_595_MONOMER, MetaCyc_GJJA_598_MONOMER, MetaCyc_GJJA_1017_MONOMER, MetaCyc_GJJA_1095_MONOMER, MetaCyc_GJJA_1188_MONOMER, MetaCyc_GJJA_2148_MONOMER, MetaCyc_GJJA_2164_MONOMER, MetaCyc_GJJA_2175_MONOMER, Sphch_0094, Sphch_0180, Sphch_0612, Sphch_0756, Sphch_0995, Sphch_1080, Sphch_3054, Sphch_3248, Sphch_3386, Sphch_3497, Sphch_3506, Sphch_3670, Sphch_3830, Sphch_3834, Sphch_3883, Sphch_3885, Sphch_3931, Sphch_3982, Sphch_3997, Sphch_3493, MetaCyc_GJJA_3555_MONOMER, Sphch_0679, Sphch_3082, MetaCyc_GJJA_690_MONOMER, Sphch_3922, MetaCyc_GJJA_3984_MONOMER, Sphch_3898, Sphch_3899, MetaCyc_GJJA_3960_MONOMER, MetaCyc_GJJA_3961_MONOMER, Sphch_3896, MetaCyc_GJJA_3958_MONOMER, Sphch_3892, Sphch_3897, MetaCyc_GJJA_3959_MONOMER, Sphch_3893, MetaCyc_GJJA_3955_MONOMER, Sphch_3560, Sphch_3632, Sphch_4069, MetaCyc_GJJA_2979_MONOMER, MetaCyc_GJJA_3622_MONOMER, MetaCyc_GJJA_3694_MONOMER, MetaCyc_GJJA_4136_MONOMER, Sphch_2045, Sphch_0101, Sphch_0602, Sphch_3390, Sphch_3642, Sphch_3489, Sphch_2527, Sphch_3490, Sphch_3491, Sphch_1255, Sphch_3494, MetaCyc_GJJA_4265_MONOMER, MetaCyc_GJJA_3444_MONOMER, MetaCyc_GJJA_3864_MONOMER, MetaCyc_GJJA_3909_MONOMER, MetaCyc_GJJA_4001_MONOMER, MetaCyc_GJJA_459_MONOMER, MetaCyc_GJJA_464_MONOMER, MetaCyc_GJJA_1055_MONOMER, MetaCyc_GJJA_3556_MONOMER, MetaCyc_GJJA_3099_MONOMER, MetaCyc_GJJA_4087_MONOMER, MetaCyc_GJJA_2578_MONOMER, MetaCyc_GJJA_4112_MONOMER, MetaCyc_GJJA_2577_MONOMER, MetaCyc_GJJA_3962_MONOMER, MetaCyc_GJJA_2086_MONOMER, MetaCyc_GJJA_3282_MONOMER